One subsystem of Model Exported from COBRA Toolbox (hongzhonglu/yeast_GEM_multi_omics_analysis), a genome-scale metabolic model of Saccharomyces cerevisiae S288C: 18 reactions and 13 genes.

1. 2-deoxy-D-arabino-heptulosonate 7-phosphate synthetase
   D-erythrose 4-phosphate + H2O + phosphoenolpyruvate -> 7-phospho-2-dehydro-3-deoxy-D-arabino-heptonic acid + phosphate  (cytoplasm)
   Genes: ARO3 or ARO4

2. 3-dehydroquinate synthase
   7-phospho-2-dehydro-3-deoxy-D-arabino-heptonic acid -> 3-dehydroquinate + phosphate  (cytoplasm)
   Genes: ARO1

3. 3-dehydroquinate dehydratase
   3-dehydroquinate -> 3-dehydroshikimate + H2O  (cytoplasm)
   Genes: ARO1

4. shikimate dehydrogenase
   3-dehydroshikimate + H+ + NADPH -> NADP(+) + shikimate  (cytoplasm)
   Genes: ARO1

5. prephenate dehydrogenase (NADP)
   NADP(+) + prephenate -> 3-(4-hydroxyphenyl)pyruvate + carbon dioxide + NADPH  (cytoplasm)
   Genes: TYR1

6. tyrosine transaminase
   3-(4-hydroxyphenyl)pyruvate + L-alanine <-> L-tyrosine + pyruvate  (cytoplasm)
   Genes: ARO9

7. phenylalanine transaminase
   L-phenylalanine + pyruvate <-> keto-phenylpyruvate + L-alanine  (cytoplasm)
   Genes: ARO9
   Note: MetaNetX ID curated (PR #220) | KEGG ID curated (PR #220)

8. tryptophan transaminase
   keto-phenylpyruvate + L-tryptophan -> indole-3-pyruvate + L-phenylalanine  (cytoplasm)
   Genes: ARO9

9. shikimate kinase
   ATP + shikimate -> 3-phosphoshikimic acid + ADP + H+  (cytoplasm)
   Genes: ARO1

10. 3-phosphoshikimate 1-carboxyvinyltransferase
   3-phosphoshikimic acid + phosphoenolpyruvate -> 5-O-(1-carboxyvinyl)-3-phosphoshikimic acid + phosphate  (cytoplasm)
   Genes: ARO1

11. chorismate synthase
   5-O-(1-carboxyvinyl)-3-phosphoshikimic acid -> chorismate + phosphate  (cytoplasm)
   Genes: ARO2

12. anthranilate synthase
   chorismate + L-glutamine -> anthranilate + H+ + L-glutamate + pyruvate  (cytoplasm)
   Genes: TRP2 and TRP3

13. anthranilate phosphoribosyltransferase
   anthranilate + PRPP -> diphosphate + N-(5-phospho-beta-D-ribosyl)anthranilate  (cytoplasm)
   Genes: TRP4

14. phosphoribosylanthranilate isomerase
   N-(5-phospho-beta-D-ribosyl)anthranilate -> 1-(2-carboxyphenylamino)-1-deoxy-D-ribulose 5-phosphate  (cytoplasm)
   Genes: TRP1

15. indole-3-glycerol-phosphate synthase
   1-(2-carboxyphenylamino)-1-deoxy-D-ribulose 5-phosphate + H+ -> 1-C-(indol-3-yl)glycerol 3-phosphate + carbon dioxide + H2O  (cytoplasm)
   Genes: TRP3

16. tryptophan synthase (indoleglycerol phosphate)
   1-C-(indol-3-yl)glycerol 3-phosphate + L-serine -> glyceraldehyde 3-phosphate + H2O + L-tryptophan  (cytoplasm)
   Genes: TRP5

17. chorismate mutase
   chorismate -> prephenate  (cytoplasm)
   Genes: ARO7

18. prephenate dehydratase
   H+ + prephenate -> carbon dioxide + H2O + keto-phenylpyruvate  (cytoplasm)
   Genes: PHA2
   Note: MetaNetX ID curated (PR #220)

Genes: ARO3, ARO4, ARO1, TRP4, TRP2, TRP3, ARO7, ARO2, TRP1, PHA2, TYR1, TRP5, ARO9

Subsystem: Phenylalanine, tyrosine and tryptophan biosynthesis